1234380.3 (emmamglass/Bacterial_Pathogens_GENRE_Database): Cyanoamino acid metabolism
Organism: Cutibacterium acnes C1
3 reactions and 4 genes.
The model file names no subsystems; reactions are grouped by the subsystem or pathway that their identifiers have in BiGG, VMH, KEGG or MetaCyc, so a group may be only a fragment of its pathway.
The model names genes by KEGG entries, such as lxy:O159_27230. These are probably homologs, not this organism's own genes.

- H2O + (R)-Prunasin ⇌ Mandelonitrile + ALPHA-D-GLUCOSE in the cytosol. (R)-Prunasin beta-D-glucohydrolase (EC 3.2.1.118), encoded by lxy:O159_27230 or now:GBF35_11770 or noa:BKM31_32915.
- (R)-Prunasin + ALPHA-D-GLUCOSE ⇌ (R)-Amygdalin + H2O in the cytosol. amygdalin beta-glucosidase (EC 3.2.1.117), encoded by lxy:O159_27230 or now:GBF35_11770 or noa:BKM31_32915.
- L-3-Cyanoalanine + L-Glutamate ⇌ gamma-Glutamyl-beta-cyanoalanine + H2O in the cytosol. (5-Glutamyl)-peptide:amino-acid 5-glutamyltransferase (EC 2.3.2.2), encoded by hpaz:K756_11830.

Genes: lxy:O159_27230, now:GBF35_11770, noa:BKM31_32915, hpaz:K756_11830